One subsystem of allOutput (diCenzo-GC/S_meliloti_pSymA_swapping), a genome-scale metabolic model of an organism or community that the file does not name: 31 reactions and 35 genes.
The model file names no subsystems; reactions are grouped by the subsystem or pathway that their identifiers have in BiGG, VMH, KEGG or MetaCyc, so a group may be only a fragment of its pathway.

- H+ + L-Arginine -> CO2 + Agmatine in the cytosol. L-Arginine carboxy-lyase (EC 4.1.1.19), encoded by Annotated_BL225C.CDS.11341 or Annotated_BL225C.CDS.9837.
- H2O + Agmatine -> Putrescine + Urea in the cytosol. Agmatine amidinohydrolase (EC 3.5.3.11), encoded by Annotated_BL225C.CDS.9459 or Annotated_BL225C.CDS.8008.
- Putrescine + ATP + L-Glutamate <-> H+ + Phosphate + ADP + gamma-L-Glutamylputrescine in the cytosol. glutamate putrescine ligase (EC 6.3.1.11), encoded by Annotated_BL225C.CDS.9466.
- H2O + O2 + gamma-L-Glutamylputrescine <-> NH3 + H2O2 + gamma-glutamyl-gamma-butyraldehyde in the cytosol. gamma-glutamylputrescine oxidoreductase (EC 1.4.3.-, 1.4.3.M3), encoded by Annotated_BL225C.CDS.9465.
- NAD + H2O + gamma-glutamyl-gamma-butyraldehyde <-> NADH + 2 H+ + gamma-Glutamyl-GABA in the cytosol. gamma-glutamyl-gamma-aminobutyraldehyde dehydrogenase (EC 1.2.1.-), encoded by Annotated_BL225C.CDS.9463.
- O2 + D-Proline <-> H2O2 + 1-Pyrroline-2-carboxylate in the cytosol. D-Proline:oxygen oxidoreductase (deaminating) (EC 1.4.3.3), encoded by Annotated_BL225C.CDS.13114.
- NADP + L-Proline <-> NADPH + H+ + 1-Pyrroline-2-carboxylate in the cytosol. L-proline:NADP+ 2-oxidoreductase (EC 1.5.1.1, 1.5.1.21), encoded by Annotated_BL225C.CDS.13120.
- H2O + L-Arginine -> Urea + Ornithine in the cytosol. L-Arginine amidinohydrolase (EC 3.5.3.1), encoded by Annotated_BL225C.CDS.9964 or Annotated_BL225C.CDS.12134.
- H2O + N-Acetylornithine <-> Acetate + Ornithine in the cytosol. N2-Acetyl-L-ornithine amidohydrolase (EC 3.5.1.14, 3.5.1.16), encoded by Annotated_BL225C.CDS.10615.
- H+ + Ornithine -> Putrescine + CO2 in the cytosol. L-Ornithine carboxy-lyase (EC 4.1.1.17), encoded by Annotated_BL225C.CDS.11340 or Annotated_BL225C.CDS.11341 or Annotated_BL225C.CDS.9837.
- Ornithine -> H+ + NH3 + L-Proline in the cytosol. L-Ornithine ammonia-lyase(cyclizing) (EC 4.3.1.12), encoded by Annotated_BL225C.CDS.13611.
- NAD + L-Proline <-> NADH + H+ + 1-Pyrroline-5-carboxylate in the cytosol. L-Proline:NAD+ 5-oxidoreductase (EC 1.5.1.2), encoded by Annotated_BL225C.CDS.13370 or Annotated_BL225C.CDS.9299.
- NADP + L-Proline <-> NADPH + H+ + 1-Pyrroline-5-carboxylate in the cytosol. L-Proline:NADP+ 5-oxidoreductase (EC 1.5.1.2), encoded by Annotated_BL225C.CDS.13370 or Annotated_BL225C.CDS.9299.
- FAD + L-Proline <-> FADH2 + 1-Pyrroline-5-carboxylate in the cytosol. Proline dehydrogenase (EC 1.5.99.8), encoded by Annotated_BL225C.CDS.7249.
- Ornithine + Carbamoylphosphate -> 2 H+ + Phosphate + Citrulline in the cytosol. Carbamoyl-phosphate:L-ornithine carbamoyltransferase (EC 2.1.3.3), encoded by Annotated_BL225C.CDS.11349 or Annotated_BL225C.CDS.7286.
- L-Glutamate + N-Acetylornithine <-> Ornithine + N-Acetyl-L-glutamate in the cytosol. N2-Acetyl-L-ornithine:L-glutamate N-acetyltransferase (EC 2.3.1.35), encoded by Annotated_BL225C.CDS.2642.
- H+ + ATP + N-Acetyl-L-glutamate <-> ADP + n-acetylglutamyl-phosphate in the cytosol. ATP:N-acetyl-L-glutamate 5-phosphotransferase (EC 2.7.2.8), encoded by Annotated_BL225C.CDS.7219.
- NADPH + n-acetylglutamyl-phosphate -> NADP + Phosphate + 2-Acetamido-5-oxopentanoate in the cytosol. N-Acetyl-L-glutamate-5-semialdehyde:NADP+ 5-oxidoreductase (EC 1.2.1.38), encoded by Annotated_BL225C.CDS.8007.
- 2-Oxoglutarate + N-Acetylornithine <-> L-Glutamate + 2-Acetamido-5-oxopentanoate in the cytosol. N2-Acetyl-L-ornithine:2-oxoglutarate aminotransferase (EC 2.6.1.11), encoded by Annotated_BL225C.CDS.7285 or Annotated_BL225C.CDS.9549.
- H+ + ATP + L-Glutamate <-> ADP + L-Glutamyl 5-phosphate in the cytosol. ATP:L-glutamate 5-phosphotransferase (EC 2.7.2.11), encoded by Annotated_BL225C.CDS.10064.
- NADPH + L-Glutamyl 5-phosphate -> NADP + Phosphate + L-Glutamate5-semialdehyde in the cytosol. L-Glutamate-5-semialdehyde:NADP+ 5-oxidoreductase (phosphorylationg) (EC 1.2.1.41), encoded by Annotated_BL225C.CDS.10065.
- NAD + H2O + L-Glutamate5-semialdehyde -> NADH + 2 H+ + L-Glutamate in the cytosol. L-Glutamate 5-semialdehyde:NAD+ oxidoreductase (EC 1.2.1.88, 1.5.1.12), encoded by Annotated_BL225C.CDS.7249.
- Acetyl-CoA + L-Glutamate -> CoA + H+ + N-Acetyl-L-glutamate in the cytosol. Acetyl-CoA:L-glutamate N-acetyltransferase (EC 2.3.1.1), encoded by Annotated_BL225C.CDS.2642.
- L-Glutamate5-semialdehyde -> H2O + H+ + 1-Pyrroline-5-carboxylate in the cytosol. L-glutamate 5-semialdehyde dehydratase (spontaneous), encoded by unknown gene (can also be spontaneous).
- H2O + L-Arginine -> NH3 + Citrulline in the cytosol. L-Arginine iminohydrolase (EC 3.5.3.6), encoded by Annotated_BL225C.CDS.11348 or Annotated_BL225C.CDS.12108.
- NADP + H2O + 4-Aminobutanal -> NADPH + 2 H+ + GABA in the cytosol. 4-Aminobutyraldehyde:NAD+ oxidoreductase (EC 1.2.1.3), encoded by (Annotated_BL225C.CDS.11514 or Annotated_BL225C.CDS.11056) or (Annotated_BL225C.CDS.4108 or Annotated_BL225C.CDS.4109).
- NAD + H2O + 4-Aminobutanal -> NADH + 2 H+ + GABA in the cytosol. 4-aminobutanal:NAD+ 1-oxidoreductase (EC 1.2.1.-, 1.2.1.19, 1.2.1.3), encoded by (Annotated_BL225C.CDS.9224 or (Annotated_BL225C.CDS.11514 or Annotated_BL225C.CDS.11056)) or ((Annotated_BL225C.CDS.4108 or Annotated_BL225C.CDS.4109)).
- FAD + trans-4-Hydroxy-L-proline <-> FADH2 + 3-Hydroxy-L-1-pyrroline-5-carboxylate in the cytosol. trans-4-Hydroxy-L-proline:NAD+ oxidoreductase (EC 1.5.-.-), encoded by Annotated_BL225C.CDS.7249.
- trans-4-Hydroxy-L-proline <-> cis-4-Hydroxy-D-proline in the cytosol. trans-4-Hydroxy-L-proline 2-epimerase (EC 5.1.1.8), encoded by Annotated_BL225C.CDS.13113.
- O2 + cis-4-Hydroxy-D-proline <-> H2O2 + 1-Pyrroline-4-hydroxy-2-carboxylate in the cytosol. cis-4-Hydroxy-D-proline:oxygen oxidoreductase (deaminating) (EC 1.4.3.3), encoded by Annotated_BL225C.CDS.13114.
- H2O + H+ + 1-Pyrroline-4-hydroxy-2-carboxylate -> NH3 + 2,5-Dioxopentanoate in the cytosol. 1-Pyrroline-4-hydroxy-2-carboxylate aminohydrolase (decyclizing) (EC 3.5.4.22), encoded by Annotated_BL225C.CDS.13122.

Subsystem: Arginine and proline metabolism